# Aminoacyl-tRNA biosynthesis - Sphingobium sp. WTD-1
KEGG pathway spwt00970
Organism: Sphingobium sp. WTD-1 (Prokaryotes > Bacteria > Alphaproteobacteria > Sphingobium)
Projected from a reference pathway through KEGG orthologs, so not all of it need apply to this organism.
Only part of this genome's gene assignments is listed here.
Class: Genetic Information Processing > Translation

## Reactions
  L-Tyrosine => L-Tyrosyl-tRNA(Tyr). ATP + L-Tyrosine + tRNA(Tyr) <=> AMP + Diphosphate + L-Tyrosyl-tRNA(Tyr) (R02918, EC 6.1.1.1). Catalysed by tyrosyl-tRNA synthetase: tyrS (N6H05_13570).
  L-Alanine => L-Alanyl-tRNA. ATP + L-Alanine + tRNA(Ala) <=> AMP + Diphosphate + L-Alanyl-tRNA (R03038, EC 6.1.1.7). Catalysed by alanyl-tRNA synthetase: alaS (N6H05_12995).
  L-Arginine => L-Arginyl-tRNA(Arg). ATP + L-Arginine + tRNA(Arg) <=> AMP + Diphosphate + L-Arginyl-tRNA(Arg) (R03646, EC 6.1.1.19). Catalysed by arginyl-tRNA synthetase: argS (N6H05_11985).
  L-Asparaginyl-tRNA(Asn) => L-Aspartyl-tRNA(Asn). L-Asparaginyl-tRNA(Asn) + L-Glutamate + Orthophosphate + ADP <=> L-Aspartyl-tRNA(Asn) + L-Glutamine + ATP + H2O (R04212, EC 6.3.5.6). Catalysed by aspartyl-tRNA(Asn)/glutamyl-tRNA(Gln) amidotransferase subunit B: gatB (N6H05_20305); aspartyl-tRNA(Asn)/glutamyl-tRNA(Gln) amidotransferase subunit C: gatC (N6H05_20315).
  L-Cysteine => L-Cysteinyl-tRNA(Cys). ATP + L-Cysteine + tRNA(Cys) <=> AMP + Diphosphate + L-Cysteinyl-tRNA(Cys) (R03650, EC 6.1.1.16). Catalysed by cysteinyl-tRNA synthetase: cysS (N6H05_10930).
  Glutaminyl-tRNA => L-Glutamyl-tRNA(Gln). Glutaminyl-tRNA + L-Glutamate + Orthophosphate + ADP <=> L-Glutamyl-tRNA(Gln) + L-Glutamine + ATP + H2O (R03905, EC 6.3.5.7). Catalysed by aspartyl-tRNA(Asn)/glutamyl-tRNA(Gln) amidotransferase subunit B: gatB; aspartyl-tRNA(Asn)/glutamyl-tRNA(Gln) amidotransferase subunit C: gatC.
  Glycine => Glycyl-tRNA(Gly). ATP + Glycine + tRNA(Gly) <=> AMP + Diphosphate + Glycyl-tRNA(Gly) (R03654, EC 6.1.1.14). Catalysed by glycyl-tRNA synthetase beta chain: glyS (N6H05_15225).
  L-Histidine => L-Histidyl-tRNA(His). ATP + L-Histidine + tRNA(His) <=> AMP + Diphosphate + L-Histidyl-tRNA(His) (R03655, EC 6.1.1.21). Catalysed by histidyl-tRNA synthetase: hisS (N6H05_04615).
  L-Isoleucine => L-Isoleucyl-tRNA(Ile). ATP + L-Isoleucine + tRNA(Ile) <=> AMP + Diphosphate + L-Isoleucyl-tRNA(Ile) (R03656, EC 6.1.1.5). Catalysed by isoleucyl-tRNA synthetase: ileS (N6H05_16730).
  L-Leucine => L-Leucyl-tRNA. ATP + L-Leucine + tRNA(Leu) <=> AMP + Diphosphate + L-Leucyl-tRNA (R03657, EC 6.1.1.4). Catalysed by leucyl-tRNA synthetase: leuS (N6H05_04410).
  L-Methionine => L-Methionyl-tRNA. ATP + L-Methionine + tRNA(Met) <=> AMP + Diphosphate + L-Methionyl-tRNA (R03659, EC 6.1.1.10). Catalysed by methionyl-tRNA synthetase: metG (N6H05_15730).
  L-Methionyl-tRNA + 10-Formyltetrahydrofolate <=> Tetrahydrofolate + N-Formylmethionyl-tRNA (R03940, EC 2.1.2.9). Catalysed by methionyl-tRNA formyltransferase: fmt (N6H05_22530).
  L-Phenylalanine => L-Phenylalanyl-tRNA(Phe). ATP + L-Phenylalanine + tRNA(Phe) <=> AMP + Diphosphate + L-Phenylalanyl-tRNA(Phe) (R03660, EC 6.1.1.20). Catalysed by phenylalanyl-tRNA synthetase alpha chain: pheS (N6H05_06450); phenylalanyl-tRNA synthetase beta chain: pheT (N6H05_06445).
  L-Proline => L-Prolyl-tRNA(Pro). ATP + L-Proline + tRNA(Pro) <=> AMP + Diphosphate + L-Prolyl-tRNA(Pro) (R03661, EC 6.1.1.15). Catalysed by prolyl-tRNA synthetase: proS (N6H05_16115).
  L-Serine => L-Seryl-tRNA(Ser). ATP + L-Serine + tRNA(Ser) <=> AMP + Diphosphate + L-Seryl-tRNA(Ser) (R03662, EC 6.1.1.11). Catalysed by seryl-tRNA synthetase: serS (N6H05_21320).
  L-Threonine => L-Threonyl-tRNA(Thr). ATP + L-Threonine + tRNA(Thr) <=> AMP + Diphosphate + L-Threonyl-tRNA(Thr) (R03663, EC 6.1.1.3). Catalysed by threonyl-tRNA synthetase: thrS (N6H05_24590).
  L-Tryptophan => L-Tryptophanyl-tRNA(Trp). ATP + L-Tryptophan + tRNA(Trp) <=> AMP + Diphosphate + L-Tryptophanyl-tRNA(Trp) (R03664, EC 6.1.1.2). Catalysed by tryptophanyl-tRNA synthetase: trpS (N6H05_24475).
  L-Valine => L-Valyl-tRNA(Val). ATP + L-Valine + tRNA(Val) <=> AMP + Diphosphate + L-Valyl-tRNA(Val) (R03665, EC 6.1.1.9). Catalysed by valyl-tRNA synthetase: N6H05_23070.
  L-Aspartate => L-Aspartyl-tRNA(Asp). tRNA(Asp) + L-Aspartate + ATP <=> L-Aspartyl-tRNA(Asp) + Diphosphate + AMP (R05577, EC 6.1.1.12). Catalysed by aspartyl-tRNA synthetase: aspS (N6H05_06070).
  L-Glutamate => L-Glutamyl-tRNA(Glu). tRNA(Glu) + L-Glutamate + ATP <=> L-Glutamyl-tRNA(Glu) + Diphosphate + AMP (R05578, EC 6.1.1.17). Catalysed by glutamyl-tRNA synthetase: gltX (N6H05_06530), gltX (N6H05_13615).
  L-Serine => L-Seryl-tRNA(Sec). ATP + L-Serine + tRNA(Sec) <=> AMP + Diphosphate + L-Seryl-tRNA(Sec) (R08218, EC 6.1.1.11). Catalysed by seryl-tRNA synthetase: serS.

## Other genes on the map
  N6H05_14080: tRNA-Glu [K14224]
  N6H05_18005: tRNA-Met [K14230]
  N6H05_06905: tRNA-Phe [K14231]
  N6H05_12375: tRNA-Trp [K14235]
